A KEGG organism pathway
Organism: Jeotgalibaca ciconiae (Prokaryotes > Bacteria > Bacilli > Jeotgalibaca)
Genes are placed on KEGG's reference pathway by orthology. The organism may not use every step.

Reactions
- Catechol => 2-Hydroxymuconate semialdehyde. Catechol + Oxygen <=> 2-Hydroxymuconate semialdehyde (R00816, EC 1.13.11.2). Catalysed by catechol 2,3-dioxygenase: EJN90_12425.
- Acetaldehyde => Acetyl-CoA. Acetaldehyde + CoA + NAD+ <=> Acetyl-CoA + NADH + H+ (R00228, EC 1.2.1.10). Catalysed by acetaldehyde dehydrogenase / alcohol dehydrogenase: EJN90_11670.
- 4-Methylcatechol => 2-Hydroxy-5-methyl-cis,cis-muconic semialdehyde. 4-Methylcatechol + Oxygen <=> 2-Hydroxy-5-methyl-cis,cis-muconic semialdehyde (R05295, EC 1.13.11.2). Catalysed by catechol 2,3-dioxygenase: EJN90_12425.
- 2,3-Dihydroxytoluene => 2-Hydroxy-6-keto-2,4-heptadienoate. 2,3-Dihydroxytoluene + Oxygen <=> 2-Hydroxy-6-keto-2,4-heptadienoate (R04089, EC 1.13.11.2). Catalysed by catechol 2,3-dioxygenase: EJN90_12425.
- 3-Vinylcatechol => 2-Hydroxy-6-oxoocta-2,4,7-trienoate. 3-Vinylcatechol + Oxygen <=> 2-Hydroxy-6-oxoocta-2,4,7-trienoate (R05404, EC 1.13.11.2). Catalysed by catechol 2,3-dioxygenase: EJN90_12425.
- 1-Hydroxymethylnaphthalene => 1-Naphthaldehyde. 1-Hydroxymethylnaphthalene + NAD+ <=> 1-Naphthaldehyde + NADH + H+ (R06917, EC 1.1.1.1). Catalysed by S-(hydroxymethyl)glutathione dehydrogenase / alcohol dehydrogenase: EJN90_04755; acetaldehyde dehydrogenase / alcohol dehydrogenase: EJN90_11670.
- (2-Naphthyl)methanol => 2-Naphthaldehyde. (2-Naphthyl)methanol + NAD+ <=> 2-Naphthaldehyde + NADH + H+ (R06927, EC 1.1.1.1). Catalysed by S-(hydroxymethyl)glutathione dehydrogenase / alcohol dehydrogenase: EJN90_04755; acetaldehyde dehydrogenase / alcohol dehydrogenase: EJN90_11670.

Name of this pathway: Degradation of aromatic compounds - Jeotgalibaca ciconiae
KEGG pathway jeh01220
Class: Pathway map
